One subsystem of iML1515_trimmed (MathCancer/PhysiCell), a genome-scale metabolic model of Escherichia coli str. K-12 substr. MG1655: 238 reactions and 192 genes (part 1 of 2).
The model file names no subsystems; reactions are grouped by the subsystem or pathway that their identifiers have in BiGG, VMH, KEGG or MetaCyc, so a group may be only a fragment of its pathway.

- H+ [periplasm] + Thymidine [periplasm] => H+ [cytosol] + Thymidine [cytosol]. Thymidine transport in via proton symport (periplasm), encoded by nupG or nupC.
- H+ [periplasm] + Thymidine [periplasm] <=> H+ [cytosol] + Thymidine [cytosol]. Thymidine transport in via proton symport (periplasm), encoded by xapB.
- 2-Oxoglutarate [periplasm] + H+ [periplasm] <=> 2-Oxoglutarate [cytosol] + H+ [cytosol]. 2-oxoglutarate reversible transport via symport (periplasm), encoded by kgtP.
- H+ [periplasm] + Pyruvate [periplasm] <=> H+ [cytosol] + Pyruvate [cytosol]. Pyruvate reversible transport via proton symport (periplasm), no gene assigned.
- Xanthine [periplasm] <=> Xanthine [cytosol]. Xanthine reversible transport (periplasm), no gene assigned.
- H+ [periplasm] + Uridine [periplasm] => H+ [cytosol] + Uridine [cytosol]. Uridine transport in via proton symport (periplasm), encoded by nupG or nupC.
- H+ [periplasm] + Uridine [periplasm] <=> H+ [cytosol] + Uridine [cytosol]. Uridine transport in via proton symport (periplasm), encoded by xapB.
- H+ [periplasm] + Xanthosine [periplasm] <=> H+ [cytosol] + Xanthosine [cytosol]. Xanthosine transport via proton symport (periplasm), encoded by xapB.
- Acetate [periplasm] + Sodium [periplasm] => Acetate [cytosol] + Sodium [cytosol]. Na+/Acetate symport (periplasm), encoded by actP.
- Acetate [periplasm] + H+ [periplasm] <=> Acetate [cytosol] + H+ [cytosol]. Acetate reversible transport via proton symport (periplasm), encoded by satP.
- Adenine [periplasm] + H+ [periplasm] <=> Adenine [cytosol] + H+ [cytosol]. Adenine transport via proton symport (reversible) (periplasm), encoded by xanP or adeP or adeQ.
- CO2 [periplasm] <=> CO2 [cytosol]. CO2 transporter via diffusion (periplasm), spontaneous (no gene).
- Dihydroxyacetone [periplasm] <=> Dihydroxyacetone [cytosol]. Dihydroxyacetone transport via facilitated diffusion (periplasm), no gene assigned.
- Adenosine [periplasm] + H+ [periplasm] => Adenosine [cytosol] + H+ [cytosol]. Adenosine transport in via proton symport (periplasm), encoded by nupG or nupC.
- Adenosine [periplasm] + H+ [periplasm] <=> Adenosine [cytosol] + H+ [cytosol]. Adenosine transport in via proton symport (periplasm), encoded by xapB.
- Allantoin [periplasm] + H+ [periplasm] <=> Allantoin [cytosol] + H+ [cytosol]. Allantoin transport in via proton symport (periplasm), encoded by allW.
- L-Asparagine [periplasm] + H+ [periplasm] <=> L-Asparagine [cytosol] + H+ [cytosol]. L-asparagine reversible transport via proton symport (periplasm), encoded by ansP.
- L-Aspartate [periplasm] + ATP [cytosol] + H2O [cytosol] => ADP [cytosol] + L-Aspartate [cytosol] + H+ [cytosol] + Phosphate [cytosol]. L-aspartate transport via ABC system (periplasm) (EC 3.6.3.21), encoded by gltJ and gltL and gltI and gltK.
- L-Aspartate [periplasm] + Succinate [cytosol] <=> L-Aspartate [cytosol] + Succinate [periplasm]. Succinate:aspartate antiporter (periplasm), encoded by dcuA or dcuB or dcuC.
- L-Aspartate [periplasm] <=> L-Aspartate [cytosol]. L-aspartate uptake via facillitated diffusion, encoded by dauA.
- 2 H+ [periplasm] + Succinate [periplasm] => 2 H+ [cytosol] + Succinate [cytosol]. Succinate transport via proton symport (2 H) (periplasm), encoded by dctA or satP.
- Fumarate [periplasm] + Succinate [cytosol] <=> Fumarate [cytosol] + Succinate [periplasm]. Succinate:fumarate antiporter (periplasm), encoded by dcuB or dcuC or dcuA.
- Fumarate [periplasm] <=> Fumarate [cytosol]. Fumarate transport via diffusion in (periplasm), encoded by dauA.
- 3 H+ [periplasm] + Succinate [periplasm] => 3 H+ [cytosol] + Succinate [cytosol]. Succintate transport via proton symport (3 H) (periplasm), encoded by dcuB or dcuA.
- Citrate [periplasm] + Succinate [cytosol] => Citrate [cytosol] + Succinate [periplasm]. Citrate transport via succinate antiport (periplasm), encoded by citT.
- Citrate [cytosol] + H+ [periplasm] => Citrate [periplasm] + H+ [cytosol]. Citrate transport out via proton antiport (periplasm), no gene assigned.
- L-Malate [periplasm] + Succinate [cytosol] <=> L-Malate [cytosol] + Succinate [periplasm]. Succinate:malate antiporter (periplasm), encoded by dcuA or dcuB or dcuC.
- H+ [periplasm] + L-Malate [cytosol] => H+ [cytosol] + L-Malate [periplasm]. L-malate transport out via proton antiport (periplasm), no gene assigned.
- 2 H+ [periplasm] + L-Malate [periplasm] => 2 H+ [cytosol] + L-Malate [cytosol]. Malate transport via proton symport (2 H) (periplasm), encoded by dctA.
- 3 H+ [periplasm] + L-Malate [periplasm] => 3 H+ [cytosol] + L-Malate [cytosol]. Malate transport via proton symport (3 H) (periplasm), encoded by dcuB or dcuA.
- Succinate [cytosol] + D-tartrate [periplasm] <=> Succinate [periplasm] + D-tartrate [cytosol]. Succinate:D-tartrate antiporter (periplasm), encoded by dcuB.
- Succinate [periplasm] <=> Succinate [cytosol]. Succinate transport via diffusion in (periplasm), encoded by dauA.
- L-Aspartate [periplasm] + H+ [periplasm] => L-Aspartate [cytosol] + H+ [cytosol]. L-aspartate transport in via proton symport (periplasm), encoded by gltP.
- Guanine [periplasm] <=> Guanine [cytosol]. Guanine transport via diffusion (periplasm), encoded by ghxQ or ghxP.
- L-Aspartate [periplasm] + 2 H+ [periplasm] => L-Aspartate [cytosol] + 2 H+ [cytosol]. Aspartate transport via proton symport (2 H) (periplasm), encoded by dctA.
- Hypoxanthine [periplasm] <=> Hypoxanthine [cytosol]. Hypoxanthine transport (periplasm), encoded by ghxP or ghxQ.
- L-Aspartate [periplasm] + 3 H+ [periplasm] => L-Aspartate [cytosol] + 3 H+ [cytosol]. L-asparate transport via proton symport (3 H) (periplasm), encoded by dcuA or dcuB.
- Fumarate [periplasm] + 2 H+ [periplasm] => Fumarate [cytosol] + 2 H+ [cytosol]. Fumarate transport via proton symport (2 H) (periplasm), encoded by dctA.
- Fumarate [periplasm] + 3 H+ [periplasm] => Fumarate [cytosol] + 3 H+ [cytosol]. Fumarate transport via proton symport (3 H) (periplasm), encoded by dcuA or dcuB or dcuC.
- Cytidine [periplasm] + H+ [periplasm] => Cytidine [cytosol] + H+ [cytosol]. Cytidine transport in via proton symport (periplasm), encoded by nupC or nupG.
- Cytidine [periplasm] + H+ [periplasm] <=> Cytidine [cytosol] + H+ [cytosol]. Cytidine transport in via proton symport (periplasm), encoded by xapB.
- Acetaldehyde [periplasm] <=> Acetaldehyde [cytosol]. Acetaldehyde reversible transport (periplasm), spontaneous (no gene).
- Enterochelin [cytosol] + H+ [periplasm] => Enterochelin [periplasm] + H+ [cytosol]. Enterochelin transport (secretion), encoded by entS.
- H+ [periplasm] + Putrescine [periplasm] => H+ [cytosol] + Putrescine [cytosol]. Putrescine transport in via proton symport, encoded by potE or puuP or plaP.
- Ornithine [cytosol] + Putrescine [periplasm] <=> Ornithine [periplasm] + Putrescine [cytosol]. Putrescine/ornithine antiporter (periplasm), encoded by potE.
- ATP [cytosol] + H2O [cytosol] + Ornithine [periplasm] => ADP [cytosol] + H+ [cytosol] + Ornithine [cytosol] + Phosphate [cytosol]. Ornithine transport via ABC system (periplasm) (EC 3.6.3.21), encoded by hisM and hisQ and hisP and argT.
- L-Arginine [periplasm] + Ornithine [cytosol] <=> L-Arginine [cytosol] + Ornithine [periplasm]. Arginine/ornithine antiporter (periplasm), encoded by ydgI.
- Agmatine [cytosol] + L-Arginine [periplasm] <=> Agmatine [periplasm] + L-Arginine [cytosol]. Arginine/agmatine antiport (periplasm), encoded by adiC.
- L-Arginine [cytosol] + H+ [periplasm] => L-Arginine [periplasm] + H+ [cytosol]. L-arginine transport out via proton antiport (cytoplasm to periplasm), encoded by argO.
- L-Arginine [periplasm] + ATP [cytosol] + H2O [cytosol] => ADP [cytosol] + L-Arginine [cytosol] + H+ [cytosol] + Phosphate [cytosol]. L-arginine transport via ABC system (periplasm) (EC 3.6.3.21), encoded by (hisQ and hisP and argT and hisM) or (artP and artJ and artI and artQ and artM).
- ATP [cytosol] + H2O [cytosol] + Protoheme [cytosol] => ADP [cytosol] + H+ [cytosol] + Protoheme [periplasm] + Phosphate [cytosol]. Protoheme transport via ABC system (periplasm) (EC 3.6.3.41), encoded by ccmD and ccmC and ccmE and ccmB and ccmA.
- L-Carnitine [periplasm] + H+ [periplasm] <=> L-Carnitine [cytosol] + H+ [cytosol]. L-carnitine outward transport (H+ antiport), encoded by proP.
- Crotonobetaine [periplasm] + H+ [periplasm] <=> Crotonobetaine [cytosol] + H+ [cytosol]. Cronobetaine outward transport (H+ antiport), encoded by proP.
- H+ [periplasm] + L-Lactate [periplasm] <=> H+ [cytosol] + L-Lactate [cytosol]. L-lactate reversible transport via proton symport (periplasm), encoded by lldP or glcA.
- ATP [cytosol] + Coprogen [periplasm] + H2O [cytosol] => ADP [cytosol] + Coprogen [cytosol] + H+ [cytosol] + Phosphate [cytosol]. Coprogen transport via ABC system (periplasm), encoded by fhuC and fhuB and fhuD.
- H+ [periplasm] + L-Idonate [periplasm] <=> H+ [cytosol] + L-Idonate [cytosol]. L-idonate transport via proton symport, reversible (periplasm) (EC 3.6.3), encoded by idnT.
- ATP [cytosol] + H2O [cytosol] + L-Proline [periplasm] => ADP [cytosol] + H+ [cytosol] + Phosphate [cytosol] + L-Proline [cytosol]. L-proline transport via ABC system (periplasm), encoded by proV and proW and proX.
- H+ [periplasm] + L-Proline [periplasm] <=> H+ [cytosol] + L-Proline [cytosol]. L-proline reversible transport via proton symport (periplasm), encoded by proP or proY.
- Sodium [periplasm] + L-Proline [periplasm] => Sodium [cytosol] + L-Proline [cytosol]. Na+/Proline-L symporter (periplasm), encoded by putP.
- ATP [cytosol] + H2O [cytosol] + Putrescine [periplasm] => ADP [cytosol] + H+ [cytosol] + Phosphate [cytosol] + Putrescine [cytosol]. Putrescine transport via ABC system (periplasm) (EC 3.6.3.31), encoded by (potF and potG and potI and potH) or (ydcS and ydcU and ydcT and ydcV) or (potB and potA and potC and potD).
- ATP [cytosol] + L-Carnitine [periplasm] + H2O [cytosol] => ADP [cytosol] + L-Carnitine [cytosol] + H+ [cytosol] + Phosphate [cytosol]. L-carnitine transport via ABC system (periplasm), encoded by proX and proV and proW.
- ATP [cytosol] + Crotonobetaine [periplasm] + H2O [cytosol] => ADP [cytosol] + Crotonobetaine [cytosol] + H+ [cytosol] + Phosphate [cytosol]. Crotonobetaine transport via ABC system (periplasm), encoded by proW and proV and proX.
- (R)-Glycerate [periplasm] + H+ [periplasm] <=> (R)-Glycerate [cytosol] + H+ [cytosol]. D-glycerate transport via proton symport, reversible (periplasm), encoded by garP or gudP.
- Glycerol 3-phosphate [periplasm] + Phosphate [cytosol] => Glycerol 3-phosphate [cytosol] + Phosphate [periplasm]. Glycerol-3-phosphate : phosphate antiporter (periplasm), encoded by glpT.
- Glycolate [periplasm] + Sodium [periplasm] => Glycolate [cytosol] + Sodium [cytosol]. Glycolate transport via sodium symport (periplasm), encoded by actP.
- Glycolate [periplasm] + H+ [periplasm] <=> Glycolate [cytosol] + H+ [cytosol]. Glycolate transport via proton symport, reversible (periplasm), encoded by lldP or glcA.
- Glycerol [cytosol] <=> Glycerol [periplasm]. Glycerol transport via channel (periplasm), encoded by glpF (can also be spontaneous).
- H2O [periplasm] <=> H2O [cytosol]. H2O transport via diffusion (periplasm), encoded by aqpZ (can also be spontaneous).
- ATP [cytosol] + L-Glutamate [periplasm] + H2O [cytosol] => ADP [cytosol] + L-Glutamate [cytosol] + H+ [cytosol] + Phosphate [cytosol]. L-glutamate transport via ABC system (periplasm) (EC 3.6.3.21), encoded by gltK and gltI and gltJ and gltL.
- 4-Aminobutanoate [cytosol] + L-Glutamate [periplasm] <=> 4-Aminobutanoate [periplasm] + L-Glutamate [cytosol]. 4-aminobutyrate/glutamate antiport (periplasm), encoded by gadC.
- 4-Aminobutanoate [periplasm] + H+ [periplasm] => 4-Aminobutanoate [cytosol] + H+ [cytosol]. 4-aminobutyrate transport in via proton symport (periplasm), encoded by gabP.
- L-Glutamate [periplasm] + H+ [periplasm] <=> L-Glutamate [cytosol] + H+ [cytosol]. L-glutamate transport via proton symport, reversible (periplasm), encoded by gltP.
- ATP [cytosol] + H2O [cytosol] + L-Histidine [periplasm] => ADP [cytosol] + H+ [cytosol] + L-Histidine [cytosol] + Phosphate [cytosol]. L-histidine transport via ABC system (periplasm) (EC 3.6.3.21), encoded by hisM and hisP and hisQ and hisJ.
- H+ [periplasm] + L-Histidine [periplasm] <=> H+ [cytosol] + L-Histidine [cytosol]. L-histidine reversible transport via proton symport (periplasm), encoded by aroP.
- L-Glutamate [periplasm] + Sodium [periplasm] => L-Glutamate [cytosol] + Sodium [cytosol]. Na+/glutamate symport (periplasm), encoded by gltS.
- D-Glyceraldehyde [periplasm] <=> D-Glyceraldehyde [cytosol]. Glyceraldehyde facilitated diffusion (periplasm), encoded by glpF.
- D-Gluconate [periplasm] + H+ [periplasm] <=> D-Gluconate [cytosol] + H+ [cytosol]. D-gluconate transport via proton symport, reversible (periplasm), encoded by gntP or gntU or gntT or idnT.
- D-Glucose [periplasm] + Phosphoenolpyruvate [cytosol] => D-Glucose 6-phosphate [cytosol] + Pyruvate [cytosol]. D-glucose transport via PEP:Pyr PTS (periplasm), encoded by (malX and ptsH and crr and ptsI) or (ptsG and ptsI and ptsH and crr) or (manZ and ptsH and manY and manX and ptsI).
- D-Glucose [periplasm] + H+ [periplasm] => D-Glucose [cytosol] + H+ [cytosol]. D-glucose transport in via proton symport (periplasm), encoded by galP.
- Urea [periplasm] <=> Urea [cytosol]. Urea transport via facilitate diffusion (periplasm), encoded by glpF.
- H+ [periplasm] + Xanthine [periplasm] => H+ [cytosol] + Xanthine [cytosol]. Xanthine transport in via proton symport (periplasm), encoded by xanQ or xanP or uacT.
- ATP [cytosol] + Glycerol 3-phosphate [periplasm] + H2O [cytosol] => ADP [cytosol] + Glycerol 3-phosphate [cytosol] + H+ [cytosol] + Phosphate [cytosol]. Sn-Glycerol 3-phosphate transport via ABC system (periplasm) (EC 3.6.3.20), encoded by ugpA and ugpE and ugpB and ugpC.
- Guanine [periplasm] + H+ [periplasm] => Guanine [cytosol] + H+ [cytosol]. Guanine transport in via proton symport (periplasm), encoded by xanP.
- Aerobactin [periplasm] + ATP [cytosol] + H2O [cytosol] => ADP [cytosol] + Aerobactin [cytosol] + H+ [cytosol] + Phosphate [cytosol]. Aerobactin transport via ABC system (periplasm), encoded by fhuC and fhuB and fhuD.
- Hydrogen sulfide [cytosol] => Hydrogen sulfide [periplasm]. H2s transport (periplasm), spontaneous (no gene).
- ATP [cytosol] + D-Glucose [periplasm] + H2O [cytosol] => ADP [cytosol] + D-Glucose [cytosol] + H+ [cytosol] + Phosphate [cytosol]. D-glucose transport via ABC system (periplasm) (EC 3.6.3.17), encoded by mglA and mglC and mglB.
- H+ [periplasm] + L-Homoserine [cytosol] => H+ [cytosol] + L-Homoserine [periplasm]. L-homoserineserine efflux via proton symport, encoded by rhtA or rhtB.
- O-Acetyl-L-serine [cytosol] => O-Acetyl-L-serine [periplasm]. O-Acetyl-L-serine export via facilitated transport, encoded by eamB or eamA.
- 2-Acyl-sn-glycero-3-phosphoethanolamine (n-C12:0) [periplasm] => 2-Acyl-sn-glycero-3-phosphoethanolamine (n-C12:0) [cytosol]. 2-Acyl-sn-glycero-3-phosphoethanolamine (n-C12:0) transporter via facilitated diffusion (periplasm), encoded by lplT.
- ATP [cytosol] + Glycerophosphoglycerol [periplasm] + H2O [cytosol] => ADP [cytosol] + Glycerophosphoglycerol [cytosol] + H+ [cytosol] + Phosphate [cytosol]. Sn-glycerol-3-phosphoglycerol transport via ABC system (periplasm), encoded by ugpC and ugpE and ugpB and ugpA.
- 2-dodecanoyl-sn-glycerol 3-phosphate [periplasm] => 2-dodecanoyl-sn-glycerol 3-phosphate [cytosol]. 2-Acyl-sn-glycero-3-phosphatidate (n-C12:0) transporter via facilitated diffusion (periplasm), encoded by lplT.
- 2-Acyl-sn-glycero-3-phosphoglycerol (n-C18:0) [periplasm] => 2-Acyl-sn-glycero-3-phosphoglycerol (n-C18:0) [cytosol]. 2-Acyl-sn-glycero-3-phosphoglycerol (n-C18:0) transporter via facilitated diffusion (periplasm), encoded by lplT.
- 2-Acyl-sn-glycero-3-phosphoglycerol (n-C14:1) [periplasm] => 2-Acyl-sn-glycero-3-phosphoglycerol (n-C14:1) [cytosol]. 2-Acyl-sn-glycero-3-phosphoglycerol (n-C14:1) transporter via facilitated diffusion (periplasm), encoded by lplT.
- 2-Acyl-sn-glycero-3-phosphoglycerol (n-C16:1) [periplasm] => 2-Acyl-sn-glycero-3-phosphoglycerol (n-C16:1) [cytosol]. 2-Acyl-sn-glycero-3-phosphoglycerol (n-C16:1) transporter via facilitated diffusion (periplasm), encoded by lplT.
- 2-Acyl-sn-glycero-3-phosphoglycerol (n-C18:1) [periplasm] => 2-Acyl-sn-glycero-3-phosphoglycerol (n-C18:1) [cytosol]. 2-Acyl-sn-glycero-3-phosphoglycerol (n-C18:1) transporter via facilitated diffusion (periplasm), encoded by lplT.
- ATP [cytosol] + H2O [cytosol] + Phosphatidylglycerol (dihexadec-9-enoyl, n-C16:1) [cytosol] => ADP [cytosol] + H+ [cytosol] + Phosphatidylglycerol (dihexadec-9-enoyl, n-C16:1) [periplasm] + Phosphate [cytosol]. Phosphatidylglycerol transport via ABC system (n-C16:1, periplasm), encoded by msbA.
- ATP [cytosol] + H2O [cytosol] + Phosphatidylglycerophosphate (didodecanoyl, n-C12:0) [cytosol] => ADP [cytosol] + H+ [cytosol] + Phosphatidylglycerophosphate (didodecanoyl, n-C12:0) [periplasm] + Phosphate [cytosol]. Phosphatidylglycerophosphate transport via ABC system (n-C12:0, periplasm), encoded by msbA.
- ATP [cytosol] + H2O [cytosol] + Phosphatidylglycerophosphate (dihexadec-9-enoyl, n-C16:1) [cytosol] => ADP [cytosol] + H+ [cytosol] + Phosphatidylglycerophosphate (dihexadec-9-enoyl, n-C16:1) [periplasm] + Phosphate [cytosol]. Phosphatidylglycerophosphate transport via ABC system (n-C16:1, periplasm), encoded by msbA.
- ATP [cytosol] + H2O [cytosol] + Phosphatidylglycerophosphate (dioctadec-11-enoyl, n-C18:1) [cytosol] => ADP [cytosol] + H+ [cytosol] + Phosphatidylglycerophosphate (dioctadec-11-enoyl, n-C18:1) [periplasm] + Phosphate [cytosol]. Phosphatidylglycerophosphate transport via ABC system (n-C18:1, periplasm), encoded by msbA.
- ATP [cytosol] + H2O [cytosol] + 1,2-didodecanoyl-sn-glycerol 3-phosphate [cytosol] => ADP [cytosol] + H+ [cytosol] + 1,2-didodecanoyl-sn-glycerol 3-phosphate [periplasm] + Phosphate [cytosol]. Phosphatidate transport via ABC system (n-C12:0, periplasm), encoded by msbA.
- ATP [cytosol] + H2O [cytosol] + 1,2-dihexadecanoyl-sn-glycerol 3-phosphate [cytosol] => ADP [cytosol] + H+ [cytosol] + 1,2-dihexadecanoyl-sn-glycerol 3-phosphate [periplasm] + Phosphate [cytosol]. Phosphatidate transport via ABC system (n-C16:0, periplasm), encoded by msbA.
- D-Alanyl-D-alanine [periplasm] + ATP [cytosol] + H2O [cytosol] => ADP [cytosol] + D-Alanyl-D-alanine [cytosol] + H+ [cytosol] + Phosphate [cytosol]. D-alanyl-D-alanine (DalaDala) transport via ABC system (periplasm), encoded by (dppA and dppC and dppB and dppF and dppD) or (ddpA and ddpB and ddpF and ddpC and ddpD).
- H+ [periplasm] + Hexanoate (n-C6:0) [periplasm] <=> H+ [cytosol] + Hexanoate (n-C6:0) [cytosol]. Hexanoate transport via proton symport, reversible (periplasm), encoded by atoE.
- ATP [cytosol] + Sn-Glycero-3-phosphoethanolamine [periplasm] + H2O [cytosol] => ADP [cytosol] + Sn-Glycero-3-phosphoethanolamine [cytosol] + H+ [cytosol] + Phosphate [cytosol]. Sn-glycerol-3-phosphoethanolamine transport via ABC system (periplasm), encoded by ugpC and ugpE and ugpB and ugpA.
- ATP [cytosol] + H2O [cytosol] + 1,2-dioctadec-11-enoyl-sn-glycerol 3-phosphate [cytosol] => ADP [cytosol] + H+ [cytosol] + 1,2-dioctadec-11-enoyl-sn-glycerol 3-phosphate [periplasm] + Phosphate [cytosol]. Phosphatidate transport via ABC system (n-C18:1, periplasm), encoded by msbA.
- 1,2-Diacyl-sn-glycerol (ditetradec-7-enoyl, n-C14:1) [periplasm] => 1,2-Diacyl-sn-glycerol (ditetradec-7-enoyl, n-C14:1) [cytosol]. 1,2 diacylglycerol transport via flipping (periplasm to cytoplasm, n-C14:1), no gene assigned.
- 2-Acyl-sn-glycero-3-phosphoglycerol (n-C14:0) [periplasm] => 2-Acyl-sn-glycero-3-phosphoglycerol (n-C14:0) [cytosol]. 2-Acyl-sn-glycero-3-phosphoglycerol (n-C14:0) transporter via facilitated diffusion (periplasm), encoded by lplT.
- 2-Acyl-sn-glycero-3-phosphoglycerol (n-C16:0) [periplasm] => 2-Acyl-sn-glycero-3-phosphoglycerol (n-C16:0) [cytosol]. 2-Acyl-sn-glycero-3-phosphoglycerol (n-C16:0) transporter via facilitated diffusion (periplasm), encoded by lplT.
- H+ [periplasm] + D-Lactate [periplasm] <=> H+ [cytosol] + D-Lactate [cytosol]. D-lactate transport via proton symport (periplasm), encoded by lldP or glcA.
- ATP [cytosol] + H2O [cytosol] + Phosphatidylglycerol (dihexadecanoyl, n-C16:0) [cytosol] => ADP [cytosol] + H+ [cytosol] + Phosphatidylglycerol (dihexadecanoyl, n-C16:0) [periplasm] + Phosphate [cytosol]. Phosphatidylglycerol transport via ABC system (n-C16:0, periplasm), encoded by msbA.
- ATP [cytosol] + H2O [cytosol] + Phosphatidylglycerophosphate (ditetradecanoyl, n-C14:0) [cytosol] => ADP [cytosol] + H+ [cytosol] + Phosphatidylglycerophosphate (ditetradecanoyl, n-C14:0) [periplasm] + Phosphate [cytosol]. Phosphatidylglycerophosphate transport via ABC system (n-C14:0, periplasm), encoded by msbA.
- (S)-Propane-1,2-diol [periplasm] <=> (S)-Propane-1,2-diol [cytosol]. (S)-Propane-1,2-diol facilitated transport (periplasm), no gene assigned.
- (R)-Propane-1,2-diol [periplasm] <=> (R)-Propane-1,2-diol [cytosol]. (R)-Propane-1,2-diol facilitated transport (periplasm), no gene assigned.
- ATP [cytosol] + H2O [cytosol] + KDO(2)-lipid IV(A) [cytosol] => ADP [cytosol] + H+ [cytosol] + KDO(2)-lipid IV(A) [periplasm] + Phosphate [cytosol]. KDO(2)-lipid IV A transport via ABC system (periplasm), encoded by msbA.
- ATP [cytosol] + H2O [cytosol] + Phosphatidylethanolamine (ditetradec-7-enoyl, n-C14:1) [cytosol] => ADP [cytosol] + H+ [cytosol] + Phosphatidylethanolamine (ditetradec-7-enoyl, n-C14:1) [periplasm] + Phosphate [cytosol]. Phosphatidylethanolamine transport via ABC system (n-C14:1, periplasm), encoded by msbA.
- ATP [cytosol] + H2O [cytosol] + Phosphatidylethanolamine (dihexadecanoyl, n-C16:0) [cytosol] => ADP [cytosol] + H+ [cytosol] + Phosphatidylethanolamine (dihexadecanoyl, n-C16:0) [periplasm] + Phosphate [cytosol]. Phosphatidylethanolamine transport via ABC system (n-C16:0, periplasm), encoded by msbA.
- ATP [cytosol] + H2O [cytosol] + Phosphatidylethanolamine (dihexadec-9enoyl, n-C16:1) [cytosol] => ADP [cytosol] + H+ [cytosol] + Phosphatidylethanolamine (dihexadec-9enoyl, n-C16:1) [periplasm] + Phosphate [cytosol]. Phosphatidylethanolamine transport via ABC system (n-C16:1, periplasm), encoded by msbA.
- ATP [cytosol] + H2O [cytosol] + Phosphatidylglycerol (ditetradecanoyl, n-C14:0) [cytosol] => ADP [cytosol] + H+ [cytosol] + Phosphatidylglycerol (ditetradecanoyl, n-C14:0) [periplasm] + Phosphate [cytosol]. Phosphatidylglycerol transport via ABC system (n-C14:0, periplasm), encoded by msbA.
- ATP [cytosol] + H2O [cytosol] + Phosphatidylglycerol (ditetradec-7-enoyl, n-C14:1) [cytosol] => ADP [cytosol] + H+ [cytosol] + Phosphatidylglycerol (ditetradec-7-enoyl, n-C14:1) [periplasm] + Phosphate [cytosol]. Phosphatidylglycerol transport via ABC system (n-C14:1, periplasm), encoded by msbA.
- 1,2-Diacyl-sn-glycerol (ditetradecanoyl, n-C14:0) [periplasm] => 1,2-Diacyl-sn-glycerol (ditetradecanoyl, n-C14:0) [cytosol]. 1,2 diacylglycerol transport via flipping (periplasm to cytoplasm, n-C14:0), no gene assigned.

Subsystem: Transport, Inner Membrane